Methionine Metabolism in Parvimonas micra KCOM 1535 ChDC B708
Subsystem of EMBL GEMs Parvimonas micra KCOM 1535 ChDC B708, a genome-scale metabolic model of Parvimonas micra KCOM 1535 ChDC B708. It holds 12 reactions and 6 genes.
The model file names no subsystems; reactions are grouped by the subsystem or pathway that their identifiers have in BiGG, VMH, KEGG or MetaCyc, so a group may be only a fragment of its pathway.

- S-Adenosyl-L-homocysteine + H2O <=> Adenosine + L-Homocysteine in the cytosol. Adenosylhomocysteinase (EC 3.3.1.1), no gene assigned.
- L-Homocysteine + L-Serine => L-Cystathionine + H2O in the cytosol. Cystathionine beta synthase (EC 4.2.1.22), no gene assigned.
- L-Cystathionine + H2O => 2-Oxobutanoate + L-Cysteine + Ammonium in the cytosol. Cystathionine g lyase (EC 4.4.1.1), no gene assigned.
- L-Cystathionine + H2O => L-Homocysteine + Ammonium + Pyruvate in the cytosol. Cystathionine b-lyase (EC 4.4.1.8), encoded by WP_041954028.1.
- S-Adenosyl-L-homocysteine + H2O => Adenine + S-Ribosyl-L-homocysteine in the cytosol. S-adenosylhomocysteine nucleosidase (EC 3.2.2.9), encoded by EL196_RS03180.
- Acetyl-CoA + L-Homoserine <=> CoA + O Acetyl L homoserine in the cytosol. Homoserine O trans acetylase (EC 2.3.1.31), no gene assigned.
- Hydrogen sulfide + O Acetyl L homoserine => Acetate + H+ + L-Homocysteine in the cytosol. O acetylhomoserine  thiol  lyase (EC 2.5.1.49), encoded by WP_041953561.1.
- L-Methionine Sulfoxide + Reduced thioredoxin => H2O + L-Methionine + Oxidized thioredoxin in the cytosol. L-methionine-S-oxide reductase (EC 1.8.4.14), encoded by WP_041954415.1.
- ATP + H2O + L-Methionine => S-Adenosyl-L-methionine + Phosphate + Diphosphate in the cytosol. Methionine adenosyltransferase (EC 2.5.1.6), encoded by WP_041954029.1.
- H2O + L-Methionine => 2-Oxobutanoate + Ammonium + Methanethiol in the cytosol. Methionine g lyase (EC 4.4.1.11), encoded by WP_041953889.1.
- Hydrogen peroxide + L-Methionine => H2O + L-methionine-R-sulfoxide in the cytosol. Methionine oxidation 2 (spontaneous), spontaneous (no gene).
- L-methionine-R-sulfoxide + Reduced thioredoxin => H2O + L-Methionine + Oxidized thioredoxin in the cytosol. L-methionine-R-sulfoxide reductase (EC 1.8.4.14), encoded by WP_041954415.1.

Genes: EL196_RS03180, WP_041953561.1, WP_041954028.1, WP_041954029.1, WP_041953889.1, WP_041954415.1